AGORA2 Bacillus cereus HuB4 4: Fluorobenzoate degradation
Organism: Bacillus cereus HuB4 4
3 reactions and 1 gene.

reaction | equation | compartment | EC | gene rule | PMID
3FCHDCOR: 3-fluorocyclohexadiene-cis,cis-1,2-diol-1-carboxylate:NAD+oxidoreductase (decarboxylating) | 3-Fluorocyclohexadiene-cis,cis-1,2-diol-1-carboxylate + NAD+ -> 3-Fluorocatechol + CO2 + NADH | cytosol | - | WP_001048419.1 | -
4FCHDCOR: 4-fluorocyclohexadiene-cis,cis-1,2-diol-1-carboxylate:NAD+oxidoreductase (decarboxylating) | 4-Fluorocyclohexadiene-cis,cis-1,2-diol-1-carboxylate + NAD+ <-> 4-Fluorocatechol + CO2 + NADH | cytosol | - | WP_001048419.1 | -
5FCHDCOR: 5-Fluorocyclohexadiene-cis,cis-1,2-diol-1-carboxylate:NAD+oxidoreductase (decarboxylating) | 5-Fluorocyclohexadiene-cis,cis-1,2-diol-1-carboxylate + NAD+ <-> 4-Fluorocatechol + CO2 + NADH | cytosol | - | WP_001048419.1 | -